AGORA2 Staphylococcus aureus subsp aureus VRS8: Methionine and cysteine metabolism
Organism: Staphylococcus aureus subsp aureus VRS8
18 reactions and 19 genes.

reaction | equation | compartment | EC | gene rule | PMID
Methyltransferase | 5 Methyltetrahydropteroyltri L glutamate + S-Adenosyl-L-homocysteine + H+ <-> S-Adenosyl-L-methionine + Tetrahydropteroyltri L glutamate | cytosol | 2.1.1.- | MQO_RS07190 | -
S-adenosylhomocysteine nucleosidase reversible | S-Adenosyl-L-homocysteine + H2O <-> Adenine + S-Ribosyl-L-homocysteine | cytosol | 3.2.2.9 | MQO_RS12835 and MQO_RS12835 | -
S-ribosylhomocysteine cleavage enzyme | S-Ribosyl-L-homocysteine -> 4,5-dihydroxy-2,3-pentanedione + L-homocysteine | cytosol | 4.4.1.21 | MQO_RS15170 | -
Cystathionine Beta-Synthase | L-homocysteine + L-serine -> L-cystathionine + H2O | cytosol | 4.2.1.22 | 1116221.3.393_8.peg or 1116221.3.447_5.peg | -
cystathionine b-lyase | L-cystathionine + H2O -> L-homocysteine + Ammonium + Pyruvate | cytosol | 4.4.1.8 | MQO_RS07200 | -
Methionine Synthase | 5-Methyltetrahydrofolate + L-homocysteine -> H+ + L-methionine + 5,6,7,8-Tetrahydrofolate | cytosol | 2.1.1.13 | - | -
Methionine Adenosyltransferase | ATP + H2O + L-methionine -> S-Adenosyl-L-methionine + phosphate + Diphosphate | cytosol | 2.5.1.6 | MQO_RS13685 | -
L-methionine-S-oxide reductase, reversible | L-Methionine Sulfoxide + Reduced thioredoxin <-> H2O + L-methionine + Oxidized thioredoxin | cytosol | 1.8.4.13, 1.8.4.14 | MQO_RS11965 or MQO_RS17750 | -
cysteine synthase (Thiosulfate) | O-Acetyl-L-serine + Reduced thioredoxin + thiosulfate(2-) <-> Acetate + L-cysteine + H+ + Sulfite + Oxidized thioredoxin | cytosol | 2.5.1.47 | MQO_RS07825 or MQO_RS06010 | -
Cysteine Desulfhydrase | L-cysteine + H2O -> Hydrogen sulfide + Ammonium + Pyruvate | cytosol | 4.4.1.1 | MQO_RS07200 | -
cysteine synthase | O-Acetyl-L-serine + Hydrogen sulfide -> Acetate + L-cysteine + H+ | cytosol | 2.5.1.47 | 1116221.3.393_8.peg or 1116221.3.447_5.peg | -
O-Acetyl-L-homoserine succinate-lyase (adding cysteine) | O-Acetyl-L-homoserine + L-cysteine -> Acetate + L-cystathionine + H+ | cytosol | 2.5.1.48 | 1116221.3.319.peg | -
O-succinylhomoserine lyase reversible | L-cysteine + O-Succinyl-L-homoserine <-> L-cystathionine + H+ + Succinate | cytosol | 4.2.99.9 | MQO_RS07205 | -
O-succinylhomoserine lyase (elimination), reversible | H2O + O-Succinyl-L-homoserine <-> 2-Oxobutanoate + H+ + Ammonium + Succinate | cytosol | 4.2.99.9 | MQO_RS07205 | -
5 methyltetrahydropteroyltriglutamate homocysteine S methyltransferase | 5 Methyltetrahydropteroyltri L glutamate + L-homocysteine -> L-methionine + Tetrahydropteroyltri L glutamate | cytosol | 2.1.1.14 | 1116221.3.316_18.peg | -
homoserine O-trans-acetylase | Acetyl-CoA + L-homoserine <-> O-Acetyl-L-homoserine + CoA | cytosol | 2.3.1.31 | 1116221.3.2479.peg | -
Serine acetyltransferase (EC 2.3.1.30) | Acetyl-CoA + L-serine -> O-Acetyl-L-serine + CoA | cytosol | 2.3.1.30 | 1116221.3.1253_3.peg or 1116221.3.463_1.peg | -
L-Serine Ammonia-Lyase Ec:4.3.1.17 | L-serine -> Ammonium + Pyruvate | cytosol | 4.3.1.17 | MQO_RS17100 and MQO_RS17105 | -